# Pertussis - Polaromonas sp. Pch-P
KEGG pathway poo05133
Organism: Polaromonas sp. Pch-P (Prokaryotes > Bacteria > Betaproteobacteria > Polaromonas)
Genes are placed on KEGG's reference pathway by orthology. The organism may not use every step.
Class: Human Diseases > Infectious disease: bacterial

Pertussis, also known as whooping cough, is an acute respiratory infectious disease caused by a bacteria called Bordetella Pertussis. The characteristic symptoms are paroxysmal cough, inspiratory wheezing and post-tussive vomiting. Following the inhalation of respiratory secretions from an infected individual, bacteria enter the upper respiratory tract and adhere to epithelial cells. Several adhesion factors have been implicated: the filamentous hemagglutinin (FHA), fimbriae, and pertactin (Prn). Pertussis toxin (Ptx) and adenylate cyclase toxin (ACT) have been identified so far as major protein toxins of B. pertussis. PTX is a hexameric AB5-type exotoxin. Catalytic A subunit catalyzes the ADP-ribosylation of the Gi subunits of the heterotrimeric G protein, then inhibits multiple downstream pathways. ACT is able to penetrate the cytoplasmic membrane of host cells and becomes activated through the cleavage and the binding of calmodulin (CaM). Activated ACT converts ATP to cyclic AMP and subverts cellular signaling pathways.

## Genes
- F7R28_05150: fimbria/pilus outer membrane usher protein [K07347]
- F7R28_05170: fimbria/pilus outer membrane usher protein [K07347]
- F7R28_17020: fimbria/pilus outer membrane usher protein [K07347]
- F7R28_18965: HlyD family type I secretion periplasmic adaptor subunit [K11003]
- F7R28_18970: type I secretion system permease/ATPase [K11004]
- F7R28_08720: TolC family outer membrane protein [K12340]
